Starch and sucrose metabolism in Cutibacterium avidum
Subsystem of 33010.11 (emmamglass/PATHGENN), a genome-scale metabolic model of Cutibacterium avidum. It holds 18 reactions and 32 genes.
The model file names no subsystems; reactions are grouped by the subsystem or pathway that their identifiers have in BiGG, VMH, KEGG or MetaCyc, so a group may be only a fragment of its pathway.
The model names genes by KEGG entries, such as pbu:L21SP3_01632. These are probably homologs, not this organism's own genes.

- Maltose + H2O ⇌ 2 ALPHA-D-GLUCOSE in the cytosol. maltose glucohydrolase (EC 3.2.1.20), encoded by pbu:L21SP3_01632 or pra:PALO_03020 or sna:Snas_3307 or pad:TIIST44_04505 or tfl:RPIT_02515.
- H2O + Sucrose ⇌ FRUCTOSE + ALPHA-D-GLUCOSE in the cytosol. R06088 (EC 3.2.1.20, 3.2.1.26, 3.2.1.48), encoded by pbu:L21SP3_01632 or pacd:EGX94_01840 or pra:PALO_03020 or sna:Snas_3307 or pad:TIIST44_04505 or tfl:RPIT_02515.
- beta-D-Glucose 1-phosphate + ALPHA-D-GLUCOSE → Phosphate + TRHL in the cytosol. Alpha,Alpha-Trehalose:Orthophosphate Beta-D-Glucosyltransferase (EC 2.4.1.64), encoded by pra:PALO_05395 or bcor:BCOR_0170.
- Maltose ⇌ TRHL in the cytosol. Maltose alpha-D-glucosylmutase (EC 5.4.99.16), encoded by pra:PALO_05370.
- TRHL + Protein N-pros-phosphohistidine ⇌ Trehalose 6-phosphate + Protein histidine in the cytosol. rxn11965 (EC 2.7.1.69), encoded by pra:PALO_09080 or pra:PALO_07385.
- UDP-glucose + 6-O-phosphonato-alpha-D-glucopyranose ⇌ Trehalose 6-phosphate + UDP in the cytosol. Udpglucose:D-Glucose-6-Phosphate 1-Alpha-D-Glucosyltransferase, Nucleus (EC 2.4.1.15), encoded by pra:PALO_06250.
- H2O + Trehalose 6-phosphate ⇌ Phosphate + TRHL in the cytosol. R06228 (EC 3.1.3.12), encoded by pra:PALO_06245.
- Protein N-pros-phosphohistidine + Sucrose ⇌ 6-Phosphosucrose + Protein histidine in the cytosol. R06212 (EC 2.7.1.69), encoded by scp:HMPREF0833_11118 or pcn:TIB1ST10_05860.
- H2O + 6-Phosphosucrose ⇌ D-glucose-6-phosphate + D-Fructose in the cytosol. Beta-Fructofuranosidase (EC 3.2.1.26), encoded by pacd:EGX94_01840.
- Maltose + Protein N-pros-phosphohistidine ⇌ maltose-6-phosphate + Protein histidine in the cytosol. Protein-N(pai)-phosphohistidine:sugar N(pai)-phosphotransferase (EC 2.7.1.69), encoded by pra:PALO_09080 or pra:PALO_07385.
- ATP + FRUCTOSE ⇌ ADP + H+ + 6-O-phosphonato-beta-D-fructofuranose in the cytosol. Hexokinase (EC 2.7.1.1, 2.7.1.4), encoded by pra:PALO_10975 or acij:JS278_00213.
- D-Glucoside + H2O ⇌ ROH + D-Glucose in the cytosol. D-Glucoside glucohydrolase (EC 3.2.1.21), encoded by noa:BKM31_32915 or pra:PALO_06090 or now:GBF35_11770 or lxy:O159_27230.
- CELB + H2O ⇌ 2 beta-D-Glucose in the cytosol. Cellobiose Glucohydrolase (EC 3.2.1.21), encoded by noa:BKM31_32915 or pra:PALO_06090 or now:GBF35_11770 or lxy:O159_27230.
- ATP + Maltose ⇌ 4-O-alpha-D-glucopyranosyl-1-O-phosphonato-alpha-D-glucopyranose + ADP + H+ in the cytosol. ATP:alpha-maltose 1-phosphotransferase (EC 2.7.1.175), encoded by pad:TIIST44_09080.
- beta-D-Glucose 1-phosphate ⇌ beta-D-Glucose 6-phosphate in the cytosol. beta-D-Glucose 1-phosphate 1,6-phosphomutase (EC 5.4.2.6), encoded by psm:PSM_A0957.
- ATP + Glucose-1-phosphate → ADPglucose + PPi in the cytosol. Adenosine Diphosphate Glucose Pyrophosphorylase (EC 2.7.7.27), encoded by pra:PALO_07610.
- Amylose + Glucose-1-phosphate ⇌ Phosphate + Starch in the cytosol. 1,4-alpha-D-Glucan:orthophosphate alpha-D-glucosyltransferase (EC 2.4.1.1), encoded by mick:B1A86_00005805 or rba:RB2160 or pra:PALO_10170 or ard:AXF14_04000 or pra:PALO_02530 or pra:PALO_05360 or bfa:Bfae_06650.
- UDPglucuronate ⇌ UDPgalacturonate in the cytosol. UDP glucuronic epimerase (EC 5.1.3.6), encoded by deo:CAY53_10930.

Genes: pbu:L21SP3_01632, pra:PALO_03020, sna:Snas_3307, pad:TIIST44_04505, tfl:RPIT_02515, pacd:EGX94_01840, noa:BKM31_32915, pra:PALO_06090, now:GBF35_11770, lxy:O159_27230, scp:HMPREF0833_11118, pcn:TIB1ST10_05860, pra:PALO_05370, pra:PALO_10975, acij:JS278_00213, pad:TIIST44_09080, pra:PALO_06250, psm:PSM_A0957, pra:PALO_05395, bcor:BCOR_0170, pra:PALO_07610, pra:PALO_09080, pra:PALO_07385, mick:B1A86_00005805, rba:RB2160, pra:PALO_10170, ard:AXF14_04000, pra:PALO_02530, pra:PALO_05360, bfa:Bfae_06650, pra:PALO_06245, deo:CAY53_10930